One subsystem of EintestinalisATCC50506 (maureencarey/paradigm), a genome-scale metabolic model of an organism or community that the file does not name: 14 reactions and 11 genes.
The model file names no subsystems; reactions are grouped by the subsystem or pathway that their identifiers have in BiGG, VMH, KEGG or MetaCyc, so a group may be only a fragment of its pathway.

1. 1 phosphatidylinositol 3 5 bisphosphate 5 phosphatase  yeast specific
   H2O + 0.01 1 Phosphatidyl D myo inositol 3 5 bisphosphate yeast specific => Phosphate + 0.01 Phosphatidyl 1D myo 3 inositol yeast specific  (cytosol)
   Genes: Eint_031060-t26_1-p1 or Eint_081400-t26_1-p1

2. 1 phosphatidylinositol 4 5 bisphosphate 5 phosphatase  yeast specific
   H2O + 0.01 1 Phosphatidyl D myo inositol 4 5 bisphosphate yeast specific => Phosphate + 0.01 Phosphatidyl 1D myo 4 inositol yeast specific  (cytosol)
   Genes: Eint_081400-t26_1-p1 or Eint_101320-t26_1-p1

3. Acyldihydroxyacetonephosphate reductase  yeast specific
   0.01 1 Acyl glycerone 3 phosphate yeast specific + H+ + NADPH => 0.01 1 Acyl sn glycerol 3 phosphate + NADP+  (cytosol)
   Genes: Eint_100500-t26_1-p1

4. Lipid phosphate phosphatase  yeast specific
   0.01 Diacylglycerol pyrophosphate yeast specific + H2O => H+ + 0.01 Phosphatidate yeast specific + Phosphate  (cytosol)
   Genes: Eint_101390-t26_1-p1

5. Diacylglycerol pyrophosphate phosphatase  yeast specific
   H2O + 0.01 Phosphatidate yeast specific => 0.01 1 2 Diacylglycerol yeast specific + Phosphate  (cytosol)
   Genes: Eint_101390-t26_1-p1

6. Diacylglycerol cholinephosphotransferase  yeast specific
   0.01 1 2 Diacylglycerol yeast specific + CDPcholine => CMP + H+ + 0.01 Phosphatidylcholine yeast specific  (cytosol)
   Genes: Eint_110480-t26_1-p1

7. Ethanolaminephosphotransferase  yeast specific
   0.01 1 2 Diacylglycerol yeast specific + CDPethanolamine => CMP + H+ + 0.01 Phosphatidylethanolamine yeast specific  (cytosol)
   Genes: Eint_110480-t26_1-p1

8. Phosphatidylethanolamine N methyltransferase  yeast specific
   S-Adenosyl-L-methionine + 0.01 Phosphatidylethanolamine yeast specific => S-Adenosyl-L-homocysteine + H+ + 0.01 Phosphatidyl N methylethanolamine yeast specific  (cytosol)

9. Methylene fatty acyl phospholipid synthase  yeast specific
   S-Adenosyl-L-methionine + 0.01 Phosphatidyl N methylethanolamine yeast specific => S-Adenosyl-L-homocysteine + H+ + 0.01 Phosphatidyl N dimethylethanolamine  (cytosol)

10. Phosphatidyl N methylethanolamine N methyltransferase  yeast specific
   S-Adenosyl-L-methionine + 0.01 Phosphatidyl N dimethylethanolamine => S-Adenosyl-L-homocysteine + H+ + 0.01 Phosphatidylcholine yeast specific  (cytosol)

11. CDP Diacylglycerol synthetase  yeast specific
   CTP + H+ + 0.01 Phosphatidate yeast specific => 0.01 CDPdiacylglycerol yeast specific + Diphosphate  (cytosol)
   Genes: Eint_051310-t26_1-p1

12. Phosphatidylinositol synthase  yeast specific
   0.01 CDPdiacylglycerol yeast specific + Myo-Inositol => CMP + H+ + 0.01 Phosphatidyl 1D myo inositol yeast specific  (cytosol)
   Genes: Eint_010910-t26_1-p1

13. 1 phosphatidylinositol 3 kinase  yeast specific
   ATP + 0.01 Phosphatidyl 1D myo inositol yeast specific => ADP + H+ + 0.01 Phosphatidyl 1D myo 3 inositol yeast specific  (cytosol)
   Genes: Eint_021090-t26_1-p1 or Eint_110300-t26_1-p1

14. Phosphatidylinositol 4 kinase  yeast specific
   ATP + 0.01 Phosphatidyl 1D myo inositol yeast specific => ADP + H+ + 0.01 Phosphatidyl 1D myo 4 inositol yeast specific  (cytosol)
   Genes: Eint_031000-t26_1-p1 or Eint_110300-t26_1-p1

Subsystem: Phospholipid Biosynthesis